One subsystem of YL44 (AGStecher/OMM12-Resource), a genome-scale metabolic model of Akkermansia muciniphila: 5 reactions and 3 genes.

reaction | equation | compartment | EC | gene rule | PMID
methanol:hydrogen-peroxide oxidoreductase | H2O2 + Methanol → 2 H2O + Formaldehyde | cytosol | 1.11.1.6, 1.11.1.21 | QQR34146_1 | -
beta-D-glucuronoside glucuronosohydrolase | H2O + Luteolin 7-O-[beta-D-glucuronosyl-(1->2)-beta-D-glucuronide]-4'-O-beta-D- glucuronide → Glucuronate + Luteolin 7-O-beta-D-diglucuronide | cytosol | 3.2.1.31 | QQR33732_1 or QQR33734_1 | -
SN38 glucuronide glucuronosohydrolase | H2O + SN-38G → Glucuronate + SN-38 | cytosol | 3.2.1.31 | QQR33732_1 or QQR33734_1 | -
beta-D-glucuronoside glucuronosohydrolase | H2O + Luteolin 7-O-[beta-D-glucuronosyl-(1->2)-beta-D-glucuronide]-4'-O-beta-D- glucuronide → Luteolin 7-O-beta-D-diglucuronide + beta-D-Glucuronic acid | cytosol | 3.2.1.31 | QQR33732_1 or QQR33734_1 | -
SN38 glucuronide glucuronosohydrolase | H2O + SN-38G → SN-38 + beta-D-Glucuronic acid | cytosol | 3.2.1.31 | QQR33732_1 or QQR33734_1 | -

Genes: QQR34146_1, QQR33732_1, QQR33734_1

Subsystem: luteolin triglucuronide degradation